Phenazine biosynthesis in an organism or community that the file does not name
Subsystem of Liners_draftGEM_v4 (V-Varga/Vaginomics__GEMs_MCMM), a genome-scale metabolic model of an organism or community that the file does not name. It holds 8 reactions.

1. R11570
   Oxygen + 1R 6R 1 4 5 5a 6 9 Hexahydrophenazine 1 6 dicarboxylate <=> CO2 + Hydrogen_peroxide + 1R 10aS 1 4 10 10a Tetrahydrophenazine 1 carboxylate  (system)
   Note: Included by getKEGGModelForOrganism (without HMMs). Spontaneous reaction

2. R11572
   Oxygen + 1R 1 4 5 10 Tetrahydrophenazine 1 carboxylate <=> CO2 + Hydrogen_peroxide + 5 10 Dihydrophenazine  (system)
   Note: Included by getKEGGModelForOrganism (without HMMs). Spontaneous reaction

3. R11573
   Oxygen + 5 10 Dihydrophenazine <=> Hydrogen_peroxide + Phenazine  (system)
   Note: Included by getKEGGModelForOrganism (without HMMs). Spontaneous reaction

4. R11575
   Oxygen + 5 10 Dihydrophenazine 1 6 dicarboxylate <=> Hydrogen_peroxide + Phenazine 1 6 dicarboxylic acid  (system)
   Note: Included by getKEGGModelForOrganism (without HMMs). Spontaneous reaction

5. R11577
   Oxygen + 5 10 Dihydrophenazine 1 carboxylate <=> Hydrogen_peroxide + Phenazine 1 carboxylate  (system)
   Note: Included by getKEGGModelForOrganism (without HMMs). Spontaneous reaction

6. R11571
   1R 10aS 1 4 10 10a Tetrahydrophenazine 1 carboxylate <=> 1R 1 4 5 10 Tetrahydrophenazine 1 carboxylate  (system)
   Note: Included by getKEGGModelForOrganism (without HMMs). Spontaneous reaction

7. R11574
   5aS 5 5a Dihydrophenazine 1 6 dicarboxylate <=> 5 10 Dihydrophenazine 1 6 dicarboxylate  (system)
   Note: Included by getKEGGModelForOrganism (without HMMs). Spontaneous reaction

8. R11576
   10aS 10 10a Dihydrophenazine 1 carboxylate <=> 5 10 Dihydrophenazine 1 carboxylate  (system)
   Note: Included by getKEGGModelForOrganism (without HMMs). Spontaneous reaction